A KEGG organism pathway
Organism: Salmonella enterica subsp. enterica serovar Paratyphi C (Prokaryotes > Bacteria > Enterobacteria > Salmonella)
The steps and any description are KEGG's general ones. This genome's genes are matched to them by orthology.

## Reactions
  Succinate + Quinone => Fumarate + Hydroquinone. Quinone + Succinate <=> Hydroquinone + Fumarate (R02164, EC 1.3.5.1). Catalysed by succinate dehydrogenase flavoprotein subunit: sdhA (SPC_0731); succinate dehydrogenase iron-sulfur subunit: sdhB (SPC_0732); succinate dehydrogenase cytochrome b subunit: sdhC (SPC_0729); succinate dehydrogenase membrane anchor subunit: sdhD (SPC_0730); succinate dehydrogenase flavoprotein subunit: frdA (SPC_4493); succinate dehydrogenase iron-sulfur subunit: frdB (SPC_4492); succinate dehydrogenase subunit C: frdC (SPC_4491); succinate dehydrogenase subunit D: frdD (SPC_4490).
  Ubiquinone + NADH + H+ => Ubiquinol + NAD+. Ubiquinone + NADH + H+ + 4 H+ <=> Ubiquinol + NAD+ + 4 H+ (R11945, EC 7.1.1.2). Catalysed by NADH-quinone oxidoreductase subunit A: nuoA (SPC_1381); NADH-quinone oxidoreductase subunit B: nuoB (SPC_1382); NADH-quinone oxidoreductase subunit E: nuoE (SPC_1384); NADH-quinone oxidoreductase subunit F: nuoF (SPC_1385); NADH-quinone oxidoreductase subunit G: nuoG (SPC_1386); NADH-quinone oxidoreductase subunit H: nuoH (SPC_1387); NADH-quinone oxidoreductase subunit I: nuoI (SPC_1388); NADH-quinone oxidoreductase subunit J: nuoJ (SPC_1389); NADH-quinone oxidoreductase subunit K: nuoK (SPC_1390); NADH-quinone oxidoreductase subunit L: nuoL (SPC_1391); NADH-quinone oxidoreductase subunit M: nuoM (SPC_1392); NADH-quinone oxidoreductase subunit N: nuoN (SPC_1393); NADH-quinone oxidoreductase subunit C/D: nuoC (SPC_1383).

## Other genes on the map
  ndh (SPC_2535): NADH dehydrogenase [K03885; EC 1.6.5.9]
  cyoE (SPC_0452): protoheme IX farnesyltransferase [K02257; EC 2.5.1.141]
  cyoD (SPC_0453): cytochrome o ubiquinol oxidase C subunit [K02300]
  cyoC (SPC_0454): cytochrome o ubiquinol oxidase subunit III [K02299]
  cyoB (SPC_0455): cytochrome o ubiquinol oxidase subunit I [K02298; EC 7.1.1.3]
  cyoA (SPC_0456): cytochrome o ubiquinol oxidase subunit II [K02297; EC 7.1.1.3]
  SPC_0370: probable terminal oxidase subunit I [K00425; EC 7.1.1.7]
  cydA (SPC_0741): cytochrome d ubiquinol oxidase subunit I [K00425; EC 7.1.1.7]
  SPC_1938: putative cytochrome oxidase subunit I [K00425; EC 7.1.1.7]
  SPC_0371: probable terminal oxidase subunit II [K00426; EC 7.1.1.7]
  cydB (SPC_0742): cytochrome d ubiquinol oxidase subunit II [K00426; EC 7.1.1.7]
  appB (SPC_1937): probable cytochrome oxidase subunit II [K00426; EC 7.1.1.7]
  ybgT (SPC_0743): hypothetical protein [K00424; EC 7.1.1.7]
  SPC_1936: putative periplasmic protein [K22501; EC 7.1.1.7]
  atpA (SPC_3952): ATP synthase subunit A [K02111; EC 7.1.2.2, 7.2.2.1]
  atpD (SPC_3950): ATP synthase subunit B [K02112; EC 7.1.2.2, 7.2.2.1]
  atpG (SPC_3951): ATP synthase subunit C [K02115]
  atpH (SPC_3953): ATP synthase subunit D [K02113]
  atpC (SPC_3949): ATP synthase subunit epsilon [K02114]
  atpB (SPC_3956): ATP synthase subunit A [K02108]
  atpF (SPC_3954): ATP synthase subunit B [K02109]
  atpE (SPC_3955): ATP synthase subunit C [K02110]
  ppa (SPC_4565): inorganic pyrophosphatase [K01507; EC 3.6.1.1]
  ppk (SPC_1155): polyphosphate kinase [K00937; EC 2.7.4.1]

Name of this pathway: Oxidative phosphorylation - Salmonella enterica subsp. enterica serovar Paratyphi C
KEGG pathway sei00190
Class: Metabolism > Energy metabolism

## Modules complete in this genome
  Fumarate reductase, prokaryotes (M00150)
  Cytochrome bd ubiquinol oxidase (M00153)
  NADH:quinone oxidoreductase, prokaryotes (M00144)
  Succinate dehydrogenase, prokaryotes (M00149)
  Cytochrome o ubiquinol oxidase (M00417)
  F-type ATPase, prokaryotes and chloroplasts (M00157)
